# Nucleotide metabolism - Cytobacillus spongiae
KEGG pathway cspg01232
Organism: Cytobacillus spongiae (Prokaryotes > Bacteria > Bacilli > Cytobacillus)
Genes are placed on KEGG's reference pathway by orthology. The organism may not use every step.
Class: Pathway map

Deoxyribonucleotide biosynthesis, ADP/GDP/CDP/UDP => dATP/dGTP/dCTP/dUTP (module M00053, complete in this genome)
1. ADP => dADP. dADP + Thioredoxin disulfide + H2O <=> Thioredoxin + ADP (R02017, EC 1.17.4.1). Catalysed by ribonucleoside-diphosphate reductase alpha chain: LS684_11790, LS684_14290; ribonucleoside-diphosphate reductase beta chain: LS684_11785.
2. dADP <=> dATP. ATP + dADP <=> ADP + dATP (R01137, EC 2.7.4.6). Catalysed by nucleoside-diphosphate kinase: ndk (LS684_13310).
3. New starting compound: GDP => dGDP. dGDP + Thioredoxin disulfide + H2O <=> GDP + Thioredoxin (R02019, EC 1.17.4.1). Catalysed by ribonucleoside-diphosphate reductase alpha chain: LS684_11790, LS684_14290; ribonucleoside-diphosphate reductase beta chain: LS684_11785.
4. dGDP <=> dGTP. ATP + dGDP <=> ADP + dGTP (R01857, EC 2.7.4.6). Catalysed by nucleoside-diphosphate kinase: ndk.
5. New starting compound: CDP => dCDP. dCDP + Thioredoxin disulfide + H2O <=> Thioredoxin + CDP (R02024, EC 1.17.4.1). Catalysed by ribonucleoside-diphosphate reductase alpha chain: LS684_11790, LS684_14290; ribonucleoside-diphosphate reductase beta chain: LS684_11785.
6. dCDP <=> dCTP. ATP + dCDP <=> ADP + dCTP (R02326, EC 2.7.4.6). Catalysed by nucleoside-diphosphate kinase: ndk.
7. New starting compound: UDP <=> dUDP. dUDP + Thioredoxin disulfide + H2O <=> Thioredoxin + UDP (R02018, EC 1.17.4.1). Catalysed by ribonucleoside-diphosphate reductase alpha chain: LS684_11790, LS684_14290; ribonucleoside-diphosphate reductase beta chain: LS684_11785.
8. dUDP <=> dUTP. ATP + dUDP <=> ADP + dUTP (R02331, EC 2.7.4.6). Catalysed by nucleoside-diphosphate kinase: ndk.

Guanine ribonucleotide biosynthesis, IMP => GDP,GTP (module M00050, complete in this genome)
1. IMP => Xanthosine 5'-phosphate. IMP + NAD+ + H2O <=> Xanthosine 5'-phosphate + NADH + H+ (R01130, EC 1.1.1.205). Catalysed by IMP dehydrogenase: guaB (LS684_00075).
2. Xanthosine 5'-phosphate => GMP. ATP + Xanthosine 5'-phosphate + Ammonia <=> AMP + Diphosphate + GMP (R01230, EC 6.3.5.2). Catalysed by GMP synthase (glutamine-hydrolysing): guaA (LS684_02170). Alternatively: ATP + Xanthosine 5'-phosphate + L-Glutamine + H2O <=> AMP + Diphosphate + GMP + L-Glutamate (R01231, EC 6.3.5.2). Catalysed by GMP synthase (glutamine-hydrolysing): guaA.
3. GMP <=> GDP. ATP + GMP <=> ADP + GDP (R00332, EC 2.7.4.8). Catalysed by guanylate kinase: gmk (LS684_07955).
4. GDP <=> GTP. ATP + GDP <=> ADP + GTP (R00330, EC 2.7.4.6). Catalysed by nucleoside-diphosphate kinase: ndk.

Pyrimidine ribonucleotide biosynthesis, UMP => UDP/UTP,CDP/CTP (module M00052, complete in this genome)
1. UMP <=> UDP. ATP + UMP <=> ADP + UDP (R00158, EC 2.7.4.22). Catalysed by uridylate kinase: pyrH (LS684_08395).
2. UDP <=> UTP. ATP + UDP <=> ADP + UTP (R00156, EC 2.7.4.6). Catalysed by nucleoside-diphosphate kinase: ndk.
3. UTP => CTP. ATP + UTP + Ammonia <=> ADP + Orthophosphate + CTP (R00571, EC 6.3.4.2). Catalysed by CTP synthase: LS684_19435. Alternatively: ATP + UTP + L-Glutamine + H2O <=> ADP + Orthophosphate + CTP + L-Glutamate (R00573, EC 6.3.4.2). Catalysed by CTP synthase: LS684_19435.
4. CTP <=> CDP. ATP + CDP <=> ADP + CTP (R00570, EC 2.7.4.6). Catalysed by nucleoside-diphosphate kinase: ndk.

Adenine ribonucleotide biosynthesis, IMP => ADP,ATP (module M00049, complete in this genome)
1. IMP => N6-(1,2-Dicarboxyethyl)-AMP. GTP + IMP + L-Aspartate <=> GDP + Orthophosphate + N6-(1,2-Dicarboxyethyl)-AMP (R01135, EC 6.3.4.4). Catalysed by adenylosuccinate synthase: LS684_20365.
2. N6-(1,2-Dicarboxyethyl)-AMP => AMP. N6-(1,2-Dicarboxyethyl)-AMP <=> Fumarate + AMP (R01083, EC 4.3.2.2). Catalysed by adenylosuccinate lyase: purB (LS684_02275).
3. AMP <=> ADP. ATP + AMP <=> 2 ADP (R00127, EC 2.7.4.3). Catalysed by adenylate kinase: LS684_00825.
4. ADP <=> ATP. ATP + NDP <=> ADP + Nucleoside triphosphate (R00331, EC 2.7.4.6). Catalysed by nucleoside-diphosphate kinase: ndk.

Pyrimidine deoxyribonucleotide biosynthesis, UDP => dTTP (module M00938, partly present)
1. UDP <=> dUDP. Reaction R02018 (LS684_11790, LS684_14290, LS684_11785), as in step 7 of module M00053.
2. dUDP <=> dUTP. Reaction R02331 (ndk), as in step 8 of module M00053.
3. dUTP => dUMP. Reaction R02100. No gene is listed for this step.
4. dUMP => dTMP. dUMP + 5,10-Methylenetetrahydrofolate <=> Dihydrofolate + dTMP (R02101, EC 2.1.1.45). Catalysed by thymidylate synthase: LS684_12675.
5. dTMP => dTDP. ATP + dTMP <=> ADP + dTDP (R02094, EC 2.7.4.9). Catalysed by dTMP kinase: tmk (LS684_00195).
6. dTDP <=> dTTP. ATP + dTDP <=> ADP + dTTP (R02093, EC 2.7.4.6). Catalysed by nucleoside-diphosphate kinase: ndk.

Further reactions
- Adenosine => Inosine. Adenosine + H2O <=> Inosine + Ammonia (R01560, EC 3.5.4.4). Catalysed by adenosine deaminase: LS684_02595; purine-nucleoside/S-methyl-5'-thioadenosine phosphorylase / adenosine deaminase: pgeF (LS684_07810).
- Inosine <=> Hypoxanthine. Inosine + Orthophosphate <=> Hypoxanthine + alpha-D-Ribose 1-phosphate (R01863, EC 2.4.2.1). Catalysed by purine-nucleoside phosphorylase: LS684_13685; purine-nucleoside phosphorylase: deoD (LS684_12345), deoD (LS684_23980); purine-nucleoside/S-methyl-5'-thioadenosine phosphorylase / adenosine deaminase: pgeF.
- Guanosine <=> Guanine. Guanosine + Orthophosphate <=> Guanine + alpha-D-Ribose 1-phosphate (R02147, EC 2.4.2.1). Catalysed by purine-nucleoside phosphorylase: LS684_13685; purine-nucleoside phosphorylase: deoD; purine-nucleoside/S-methyl-5'-thioadenosine phosphorylase / adenosine deaminase: pgeF.
- Adenine <=> AMP. AMP + Diphosphate <=> Adenine + 5-Phospho-alpha-D-ribose 1-diphosphate (R00190, EC 2.4.2.7). Catalysed by adenine phosphoribosyltransferase: LS684_15235.
- Adenine => Hypoxanthine. Adenine + H2O <=> Hypoxanthine + Ammonia (R01244, EC 3.5.4.2). Catalysed by adenine deaminase: LS684_02330.
- Hypoxanthine => IMP. IMP + Diphosphate <=> Hypoxanthine + 5-Phospho-alpha-D-ribose 1-diphosphate (R01132, EC 2.4.2.8). Catalysed by hypoxanthine phosphoribosyltransferase: hpt (LS684_00400).
- GMP => IMP. IMP + Ammonia + NADP+ <=> GMP + NADPH + H+ (R01134, EC 1.7.1.7). Catalysed by GMP reductase: guaC (LS684_22025).
- Deoxyguanosine => dGMP. ATP + Deoxyguanosine <=> ADP + dGMP (R01967, EC 2.7.1.113). Catalysed by deoxyguanosine kinase: LS684_00110.
- Deoxyguanosine <=> Guanine. Deoxyguanosine + Orthophosphate <=> Guanine + 2-Deoxy-D-ribose 1-phosphate (R01969, EC 2.4.2.1). Catalysed by purine-nucleoside phosphorylase: LS684_13685; purine-nucleoside phosphorylase: deoD.
- Guanine => GMP. GMP + Diphosphate <=> Guanine + 5-Phospho-alpha-D-ribose 1-diphosphate (R01229, EC 2.4.2.22, 2.4.2.8). Catalysed by hypoxanthine phosphoribosyltransferase: hpt; xanthine phosphoribosyltransferase: LS684_12945.
- dGMP <=> dGDP. ATP + dGMP <=> ADP + dGDP (R02090, EC 2.7.4.8). Catalysed by guanylate kinase: gmk.
- Uracil => UMP. UMP + Diphosphate <=> Uracil + 5-Phospho-alpha-D-ribose 1-diphosphate (R00966, EC 2.4.2.9). Catalysed by uracil phosphoribosyltransferase: upp (LS684_19310); pyrimidine operon attenuation protein / uracil phosphoribosyltransferase: pyrR (LS684_07860).
- Uridine => UMP. ATP + Uridine <=> ADP + UMP (R00964, EC 2.7.1.48). Catalysed by uridine kinase: LS684_10245, udk (LS684_15070).
- Uridine => UMP. GTP + Uridine <=> GDP + UMP (R00968, EC 2.7.1.48). Catalysed by uridine kinase: LS684_10245, udk.
- Uridine <=> Uracil. Uridine + Orthophosphate <=> Uracil + alpha-D-Ribose 1-phosphate (R01876, EC 2.4.2.2). Catalysed by pyrimidine-nucleoside phosphorylase: LS684_13680.
- Cytidine => CMP. ATP + Cytidine <=> ADP + CMP (R00513, EC 2.7.1.48). Catalysed by uridine kinase: LS684_10245, udk.
- CMP <=> CDP. ATP + CMP <=> ADP + CDP (R00512, EC 2.7.4.25). Catalysed by CMP/dCMP kinase: cmk (LS684_13405).
- Cytidine => CMP. GTP + Cytidine <=> GDP + CMP (R00517, EC 2.7.1.48). Catalysed by uridine kinase: LS684_10245, udk.
- Cytidine => Uridine. Cytidine + H2O <=> Uridine + Ammonia (R01878, EC 3.5.4.5). Catalysed by cytidine deaminase: LS684_03085, LS684_12385, LS684_14790.
- Cytidine <=> Cytosine. Cytidine + Orthophosphate <=> Cytosine + alpha-D-Ribose 1-phosphate (R02296, EC 2.4.2.2). Catalysed by pyrimidine-nucleoside phosphorylase: LS684_13680.
- dCMP => dUMP. dCMP + H2O <=> dUMP + Ammonia (R01663, EC 3.5.4.12). Catalysed by dCMP deaminase: LS684_14940.
- dUMP => dUDP. ATP + dUMP <=> ADP + dUDP (R02098, EC 2.7.4.9). Catalysed by dTMP kinase: tmk.
- Deoxyuridine => dUMP. ATP + Deoxyuridine <=> ADP + dUMP (R02099, EC 2.7.1.21). Catalysed by thymidine kinase: LS684_19390.
- Deoxycytidine => dCMP. ATP + Deoxycytidine <=> ADP + dCMP (R01666, EC 2.7.1.74). Catalysed by deoxyadenosine/deoxycytidine kinase: LS684_00105.
- dCMP <=> dCDP. ATP + dCMP <=> ADP + dCDP (R01665, EC 2.7.4.25). Catalysed by CMP/dCMP kinase: cmk.
- Deoxycytidine => Deoxyuridine. Deoxycytidine + H2O <=> Deoxyuridine + Ammonia (R02485, EC 3.5.4.5). Catalysed by cytidine deaminase: LS684_03085, LS684_12385, LS684_14790.
- dCTP => dUTP. dCTP + H2O <=> dUTP + Ammonia (R02325, EC 3.5.4.13). Catalysed by dCTP deaminase: dcd (LS684_01850).
- Thymidine => dTMP. ATP + Thymidine <=> ADP + dTMP (R01567, EC 2.7.1.21). Catalysed by thymidine kinase: LS684_19390.
- Thymidine <=> Thymine. Thymidine + Orthophosphate <=> Thymine + 2-Deoxy-D-ribose 1-phosphate (R01570, EC 2.4.2.2). Catalysed by pyrimidine-nucleoside phosphorylase: LS684_13680.
- dTTP => dTMP. dTTP + H2O <=> dTMP + Diphosphate (R11323, EC 3.6.1.-). Catalysed by nucleoside triphosphate pyrophosphatase: LS684_15450.
- Inosine => Hypoxanthine. Inosine + H2O <=> Hypoxanthine + D-Ribose (R01770, EC 3.2.2.1). Catalysed by purine nucleosidase: LS684_12565, LS684_22035.
- Adenosine => Adenine. Adenosine + H2O <=> Adenine + D-Ribose (R01245, EC 3.2.2.1). Catalysed by purine nucleosidase: LS684_12565, LS684_22035.
- Adenosine <=> Adenine. Adenosine + Orthophosphate <=> Adenine + alpha-D-Ribose 1-phosphate (R01561, EC 2.4.2.1). Catalysed by purine-nucleoside phosphorylase: LS684_13685; purine-nucleoside phosphorylase: deoD; purine-nucleoside/S-methyl-5'-thioadenosine phosphorylase / adenosine deaminase: pgeF.
- Xanthine => Xanthosine 5'-phosphate. Xanthosine 5'-phosphate + Diphosphate <=> Xanthine + 5-Phospho-alpha-D-ribose 1-diphosphate (R02142, EC 2.4.2.22, 2.4.2.8). Catalysed by hypoxanthine phosphoribosyltransferase: hpt; xanthine phosphoribosyltransferase: LS684_12945.
- Xanthosine => Xanthine. Xanthosine + H2O <=> Xanthine + D-Ribose (R02143, EC 3.2.2.1). Catalysed by purine nucleosidase: LS684_12565, LS684_22035.
- Xanthosine <=> Xanthine. Xanthosine + Orthophosphate <=> Xanthine + alpha-D-Ribose 1-phosphate (R02297, EC 2.4.2.1). Catalysed by purine-nucleoside phosphorylase: LS684_13685; purine-nucleoside phosphorylase: deoD.
- UTP => UMP. UTP + H2O <=> UMP + Diphosphate (R00662, EC 3.6.1.-). Catalysed by nucleoside triphosphate pyrophosphatase: LS684_15450.
- CTP => CMP. CTP + H2O <=> CMP + Diphosphate (R00515, EC 3.6.1.-). Catalysed by nucleoside triphosphate pyrophosphatase: LS684_15450.
- Guanosine => Guanine. Guanosine + H2O <=> Guanine + D-Ribose (R01677, EC 3.2.2.1). Catalysed by purine nucleosidase: LS684_12565, LS684_22035.
- XTP => Xanthosine 5'-phosphate. XTP + H2O <=> Xanthosine 5'-phosphate + Diphosphate (R02720, EC 3.6.1.66). Catalysed by XTP/dITP diphosphohydrolase: LS684_15710.
- dIDP <=> dITP. ATP + dIDP <=> ADP + dITP (R03530, EC 2.7.4.6). Catalysed by nucleoside-diphosphate kinase: ndk.
- dITP => 2'-Deoxyinosine 5'-phosphate. dITP + H2O <=> 2'-Deoxyinosine 5'-phosphate + Diphosphate (R03531, EC 3.6.1.66). Catalysed by XTP/dITP diphosphohydrolase: LS684_15710.
- Deoxyinosine <=> Hypoxanthine. Deoxyinosine + Orthophosphate <=> Hypoxanthine + 2-Deoxy-D-ribose 1-phosphate (R02748, EC 2.4.2.1). Catalysed by purine-nucleoside phosphorylase: LS684_13685; purine-nucleoside phosphorylase: deoD.
- XTP => XDP. XTP + H2O <=> XDP + Orthophosphate (R12589, EC 3.6.1.73). Catalysed by inosine/xanthosine triphosphatase: LS684_16475.
- ITP => IDP. ITP + H2O <=> IDP + Orthophosphate (R00719, EC 3.6.1.73). Catalysed by inosine/xanthosine triphosphatase: LS684_16475.
- IDP <=> ITP. ATP + IDP <=> ADP + ITP (R00722, EC 2.7.4.6). Catalysed by nucleoside-diphosphate kinase: ndk.
- dAMP <=> dADP. ATP + dAMP <=> ADP + dADP (R01547, EC 2.7.4.3). Catalysed by adenylate kinase: LS684_00825.
- Deoxyadenosine => dAMP. ATP + Deoxyadenosine <=> ADP + dAMP (R02089, EC 2.7.1.76). Catalysed by deoxyadenosine/deoxycytidine kinase: LS684_00105.
- Deoxyadenosine => Deoxyinosine. Deoxyadenosine + H2O <=> Deoxyinosine + Ammonia (R02556, EC 3.5.4.4). Catalysed by adenosine deaminase: LS684_02595.
- Deoxyadenosine <=> Adenine. Deoxyadenosine + Orthophosphate <=> Adenine + 2-Deoxy-D-ribose 1-phosphate (R02557, EC 2.4.2.1). Catalysed by purine-nucleoside phosphorylase: LS684_13685; purine-nucleoside phosphorylase: deoD.

Modules complete in this genome
- Adenine ribonucleotide biosynthesis, IMP => ADP,ATP (M00049)
- Guanine ribonucleotide biosynthesis, IMP => GDP,GTP (M00050)
- Pyrimidine ribonucleotide biosynthesis, UMP => UDP/UTP,CDP/CTP (M00052)
- Deoxyribonucleotide biosynthesis, ADP/GDP/CDP/UDP => dATP/dGTP/dCTP/dUTP (M00053)
